Pathway: Metabolic pathways - Orrella marina (part 4 of 7)
KEGG pathway boz01100
Organism: Orrella marina (Prokaryotes > Bacteria > Betaproteobacteria > Orrella)
Genes are placed on KEGG's reference pathway by orthology. The organism may not use every step.

Ketone body biosynthesis, acetyl-CoA => acetoacetate/3-hydroxybutyrate/acetone (module M00088, partly present):
4) Acetoacetate <=> (R)-3-Hydroxybutanoate. (R)-3-Hydroxybutanoate + NAD+ <=> Acetoacetate + NADH + H+ (R01361, EC 1.1.1.30). Catalysed by 3-hydroxybutyrate dehydrogenase: DBV39_18875.
5) From the product of step 3: Acetoacetate <=> Acetone. Acetoacetate <=> Acetone + CO2 (R01366, EC 4.1.1.4). Catalysed by acetoacetate decarboxylase: DBV39_10855.

Adenine ribonucleotide degradation, AMP => Urate (module M00958, partly present):
1) AMP <=> IMP. Reaction R00181. No gene is listed for this step.
2) IMP <=> Inosine. IMP + H2O <=> Inosine + Orthophosphate (R01126, EC 3.1.3.5). Catalysed by 5'/3'-nucleotidase: DBV39_05810.
3) From the substrate of step 1: AMP <=> Adenosine. AMP + H2O <=> Adenosine + Orthophosphate (R00183, EC 3.1.3.5). Catalysed by 5'/3'-nucleotidase: DBV39_05810.
4) Adenosine <=> Inosine. Adenosine + H2O <=> Inosine + Ammonia (R01560, EC 3.5.4.4). Catalysed by purine-nucleoside/S-methyl-5'-thioadenosine phosphorylase / adenosine deaminase: pgeF (DBV39_09035).
5) Inosine <=> Hypoxanthine. Inosine + Orthophosphate <=> Hypoxanthine + alpha-D-Ribose 1-phosphate (R01863, EC 2.4.2.1). Catalysed by purine-nucleoside/S-methyl-5'-thioadenosine phosphorylase / adenosine deaminase: pgeF.
6) Hypoxanthine <=> Xanthine. Reaction R01768 or R01769. No gene is listed for this step.
7) Xanthine <=> Urate. Reaction R02103 or R02107. No gene is listed for this step.

CDP-Tyv biosynthesis, Glc-1P => CDP-Par => CDP-Tyv (module M01029, partly present):
1) D-Glucose 1-phosphate <=> CDP-glucose. CTP + D-Glucose 1-phosphate <=> Diphosphate + CDP-glucose (R00956, EC 2.7.7.33). Catalysed by glucose-1-phosphate cytidylyltransferase: rfbF (DBV39_04145).
2) CDP-glucose <=> CDP-4-dehydro-6-deoxy-D-glucose. CDP-glucose <=> CDP-4-dehydro-6-deoxy-D-glucose + H2O (R02426, EC 4.2.1.45). Catalysed by CDP-glucose 4,6-dehydratase: rfbG (DBV39_04140).
3) CDP-4-dehydro-6-deoxy-D-glucose <=> CDP-4-dehydro-3,6-dideoxy-D-glucose. CDP-4-dehydro-3,6-dideoxy-D-glucose + NAD+ + H2O <=> CDP-4-dehydro-6-deoxy-D-glucose + NADH + H+ (R03391, EC 1.17.1.1). Catalysed by CDP-4-dehydro-6-deoxyglucose reductase, E3: DBV39_04150, DBV39_07150; CDP-4-dehydro-6-deoxyglucose reductase, E1: DBV39_04135. Alternatively: CDP-4-dehydro-3,6-dideoxy-D-glucose + NADP+ + H2O <=> CDP-4-dehydro-6-deoxy-D-glucose + NADPH + H+ (R03392, EC 1.17.1.1). Catalysed by CDP-4-dehydro-6-deoxyglucose reductase, E3: DBV39_04150, DBV39_07150; CDP-4-dehydro-6-deoxyglucose reductase, E1: DBV39_04135.
4) CDP-4-dehydro-3,6-dideoxy-D-glucose <=> CDP-3,6-dideoxy-D-glucose. Reaction R04265. No gene is listed for this step.
5) CDP-3,6-dideoxy-D-glucose <=> CDP-3,6-dideoxy-D-mannose. Reaction R04266. No gene is listed for this step.

GABA (gamma-Aminobutyrate) shunt (module M00027, partly present):
1) L-Glutamate <=> 4-Aminobutanoate. L-Glutamate <=> 4-Aminobutanoate + CO2 (R00261, EC 4.1.1.15). Catalysed by glutamate decarboxylase: DBV39_04780.
2) 4-Aminobutanoate <=> Succinate semialdehyde. Reaction R01648 or R10178. No gene is listed for this step.
3) Succinate semialdehyde <=> Succinate. Succinate semialdehyde + NAD+ + H2O <=> Succinate + NADH + H+ (R00713, EC 1.2.1.16). Catalysed by succinate-semialdehyde dehydrogenase / glutarate-semialdehyde dehydrogenase: DBV39_01425, DBV39_14120. Alternatively: Succinate semialdehyde + NADP+ + H2O <=> Succinate + NADPH + H+ (R00714, EC 1.2.1.16, 1.2.1.79). Catalysed by succinate-semialdehyde dehydrogenase / glutarate-semialdehyde dehydrogenase: DBV39_01425, DBV39_14120.

C1-unit interconversion, prokaryotes (module M00140, partly present):
1) Tetrahydrofolate <=> 5,10-Methylenetetrahydrofolate. Reaction R00945 (DBV39_07440, glyA), as in step 1 of module M00346.
2) 5,10-Methylenetetrahydrofolate <=> 5,10-Methenyltetrahydrofolate. 5,10-Methylenetetrahydrofolate + NADP+ <=> 5,10-Methenyltetrahydrofolate + NADPH (R01220, EC 1.5.1.5). Catalysed by methylenetetrahydrofolate dehydrogenase (NADP+) / methenyltetrahydrofolate cyclohydrolase: DBV39_03435.
3) 5,10-Methenyltetrahydrofolate <=> 10-Formyltetrahydrofolate. 5,10-Methenyltetrahydrofolate + H2O <=> 10-Formyltetrahydrofolate + H+ (R01655, EC 3.5.4.9). Catalysed by methylenetetrahydrofolate dehydrogenase (NADP+) / methenyltetrahydrofolate cyclohydrolase: DBV39_03435.
4) 10-Formyltetrahydrofolate <=> Tetrahydrofolate. Reaction R00943. No gene is listed for this step.

Toluene degradation, anaerobic, toluene => benzoyl-CoA (module M00418, partly present):
1) Toluene <=> Benzylsuccinate. Reaction R05598. No gene is listed for this step.
2) Benzylsuccinate <=> Benzylsuccinyl-CoA. Benzylsuccinate + Succinyl-CoA <=> Benzylsuccinyl-CoA + Succinate (R05588, EC 2.8.3.15). Catalysed by benzylsuccinate CoA-transferase BbsE subunit: DBV39_02105; benzylsuccinate CoA-transferase BbsF subunit: DBV39_02110.
3) Benzylsuccinyl-CoA <=> E-Phenylitaconyl-CoA. Benzylsuccinyl-CoA + 2 Electron-transferring flavoprotein <=> E-Phenylitaconyl-CoA + 2 Reduced electron-transferring flavoprotein (R05584, EC 1.3.8.3). Catalysed by (R)-benzylsuccinyl-CoA dehydrogenase: DBV39_02120.
4) E-Phenylitaconyl-CoA <=> (2S)-[(R)-Hydroxy(phenyl)methyl]succinyl-CoA. E-Phenylitaconyl-CoA + H2O <=> (2S)-[(R)-Hydroxy(phenyl)methyl]succinyl-CoA (R05599, EC 4.2.1.180). Catalysed by (E)-benzylidenesuccinyl-CoA hydratase: DBV39_02115, DBV39_02665.
5) (2S)-[(R)-Hydroxy(phenyl)methyl]succinyl-CoA <=> (S)-2-Benzoylsuccinyl-CoA. Reaction R05575. No gene is listed for this step.
6) (S)-2-Benzoylsuccinyl-CoA <=> Benzoyl-CoA. Reaction R05587. No gene is listed for this step.

Isoleucine biosynthesis, pyruvate => 2-oxobutanoate (module M00535, partly present):
1) Pyruvate <=> (R)-2-Methylmalate. Reaction R07399. No gene is listed for this step.
2) (R)-2-Methylmalate <=> 2-Methylmaleate. (R)-2-Methylmalate <=> 2-Methylmaleate + H2O (R03896, EC 4.2.1.35). Catalysed by 3-isopropylmalate/(R)-2-methylmalate dehydratase large subunit: leuC, DBV39_12730; 3-isopropylmalate/(R)-2-methylmalate dehydratase small subunit: leuD.
3) 2-Methylmaleate <=> D-erythro-3-Methylmalate. 2-Methylmaleate + H2O <=> D-erythro-3-Methylmalate (R03898, EC 4.2.1.35). Catalysed by 3-isopropylmalate/(R)-2-methylmalate dehydratase large subunit: leuC, DBV39_12730; 3-isopropylmalate/(R)-2-methylmalate dehydratase small subunit: leuD.
4) D-erythro-3-Methylmalate <=> 2-Oxobutanoate. 2-Oxobutanoate + CO2 + NADH + H+ <=> D-erythro-3-Methylmalate + NAD+ (R00994, EC 1.1.1.85). Catalysed by 3-isopropylmalate dehydrogenase: leuB, DBV39_15175, DBV39_17655.

Guanine ribonucleotide degradation, GMP => Urate (module M00959, partly present):
1) GMP <=> Guanosine. GMP + H2O <=> Guanosine + Orthophosphate (R01227, EC 3.1.3.5). Catalysed by 5'/3'-nucleotidase: DBV39_05810.
2) Guanosine <=> Guanine. Guanosine + Orthophosphate <=> Guanine + alpha-D-Ribose 1-phosphate (R02147, EC 2.4.2.1). Catalysed by purine-nucleoside/S-methyl-5'-thioadenosine phosphorylase / adenosine deaminase: pgeF.
3) Guanine <=> Xanthine. Guanine + H2O <=> Xanthine + Ammonia (R01676, EC 3.5.4.3). Catalysed by guanine deaminase: DBV39_14630.
4) Xanthine <=> Urate. Reaction R02103 or R02107. No gene is listed for this step.

Thiamine salvage pathway, HMP/HET => TMP (module M00899, partly present):
1) 5-(2-Hydroxyethyl)-4-methylthiazole <=> 4-Methyl-5-(2-phosphooxyethyl)thiazole. Reaction R04448. No gene is listed for this step.
2) New starting compound: 4-Amino-5-hydroxymethyl-2-methylpyrimidine <=> 4-Amino-2-methyl-5-(phosphooxymethyl)pyrimidine. ATP + 4-Amino-5-hydroxymethyl-2-methylpyrimidine <=> ADP + 4-Amino-2-methyl-5-(phosphooxymethyl)pyrimidine (R03471, EC 2.7.1.49). Catalysed by hydroxymethylpyrimidine/phosphomethylpyrimidine kinase: thiD, DBV39_16990.
3) 4-Amino-2-methyl-5-(phosphooxymethyl)pyrimidine <=> 4-Amino-5-hydroxymethyl-2-methylpyrimidine diphosphate. Reaction R04509 (thiD, DBV39_16990), as in step 7 of module M00127.
4) 4-Amino-5-hydroxymethyl-2-methylpyrimidine diphosphate + 4-Methyl-5-(2-phosphooxyethyl)thiazole <=> Thiamin monophosphate. 4-Amino-5-hydroxymethyl-2-methylpyrimidine diphosphate + 4-Methyl-5-(2-phosphooxyethyl)thiazole <=> Diphosphate + Thiamin monophosphate (R03223, EC 2.5.1.3). Catalysed by thiamine-phosphate pyrophosphorylase: DBV39_16985.

GDP-D-Rha4N biosynthesis, Fru-6P => GDP-D-Rha4N (module M01006, partly present):
1) D-Fructose 6-phosphate <=> D-Mannose 6-phosphate. D-Mannose 6-phosphate <=> D-Fructose 6-phosphate (R00772, EC 5.3.1.8). Catalysed by mannose-1-phosphate guanylyltransferase / mannose-6-phosphate isomerase: DBV39_13765.
2) D-Mannose 6-phosphate <=> D-Mannose 1-phosphate. Reaction R01818. No gene is listed for this step.
3) D-Mannose 1-phosphate <=> GDP-mannose. GTP + D-Mannose 1-phosphate <=> Diphosphate + GDP-mannose (R00885, EC 2.7.7.13). Catalysed by mannose-1-phosphate guanylyltransferase / mannose-6-phosphate isomerase: DBV39_13765.
4) GDP-mannose <=> GDP-4-dehydro-6-deoxy-D-mannose. Reaction R00888 (gmd), as in step 1 of module M01016.
5) GDP-4-dehydro-6-deoxy-D-mannose <=> GDP-4-amino-4,6-dideoxy-alpha-D-mannose. Reaction R10460. No gene is listed for this step.

C10-C20 isoprenoid biosynthesis, bacteria (module M00364, partly present):
1) Dimethylallyl diphosphate + Isopentenyl diphosphate <=> Geranyl diphosphate. Dimethylallyl diphosphate + Isopentenyl diphosphate <=> Diphosphate + Geranyl diphosphate (R01658, EC 2.5.1.1). Catalysed by farnesyl diphosphate synthase: DBV39_01460.
2) Geranyl diphosphate + Isopentenyl diphosphate <=> trans,trans-Farnesyl diphosphate. Geranyl diphosphate + Isopentenyl diphosphate <=> Diphosphate + trans,trans-Farnesyl diphosphate (R02003, EC 2.5.1.10). Catalysed by farnesyl diphosphate synthase: DBV39_01460.
3) trans,trans-Farnesyl diphosphate + Isopentenyl diphosphate <=> Geranylgeranyl diphosphate. Reaction R02061. No gene is listed for this step.

Methionine degradation (module M00035, partly present):
1) L-Methionine <=> S-Adenosyl-L-methionine. Orthophosphate + Diphosphate + S-Adenosyl-L-methionine <=> ATP + L-Methionine + H2O (R00177, EC 2.5.1.6). Catalysed by S-adenosylmethionine synthetase: DBV39_13535.
2) S-Adenosyl-L-methionine <=> S-Adenosyl-L-homocysteine. Reaction R04858. No gene is listed for this step.
3) S-Adenosyl-L-homocysteine <=> L-Homocysteine. S-Adenosyl-L-homocysteine + H2O <=> Adenosine + L-Homocysteine (R00192, EC 3.13.2.1). Catalysed by adenosylhomocysteinase: DBV39_13505.
4) L-Serine + L-Homocysteine <=> L-Cystathionine. Reaction R01290. No gene is listed for this step.

Dissimilatory nitrate reduction, nitrate => ammonia (module M00530, partly present):
1) Nitrate <=> Nitrite. Nitrite + Acceptor + H2O <=> Nitrate + Reduced acceptor (R00798, EC 1.7.99.-). Catalysed by nitrate reductase / nitrite oxidoreductase, alpha subunit: DBV39_17415; nitrate reductase / nitrite oxidoreductase, beta subunit: narH (DBV39_17410); nitrate reductase gamma subunit: narI (DBV39_17400). Alternatively: Nitrate + Hydroquinone <=> Nitrite + Quinone + H2O (R09497, EC 1.7.5.1). Catalysed by nitrate reductase / nitrite oxidoreductase, alpha subunit: DBV39_17415; nitrate reductase / nitrite oxidoreductase, beta subunit: narH; nitrate reductase gamma subunit: narI.
2) Nitrite <=> Ammonia. Reaction R00787 or R05712. No gene is listed for this step.

UDP-L-FucNAc biosynthesis, UDP-GlcNAc => UDP-L-FucNAc (module M00923, partly present):
1) UDP-N-acetyl-alpha-D-glucosamine <=> UDP-2-acetamido-2,6-dideoxy-beta-L-arabino-hexos-4-ulose. UDP-N-acetyl-alpha-D-glucosamine <=> UDP-2-acetamido-2,6-dideoxy-beta-L-arabino-hexos-4-ulose + H2O (R09697, EC 4.2.1.115). Catalysed by UDP-N-acetylglucosamine 4,6-dehydratase: DBV39_04055.
2) UDP-2-acetamido-2,6-dideoxy-beta-L-arabino-hexos-4-ulose <=> UDP-2-acetamido-2,6-dideoxy-beta-L-lyxo-4-hexulose. Reaction R12553. No gene is listed for this step.
3) UDP-2-acetamido-2,6-dideoxy-beta-L-lyxo-4-hexulose <=> UDP-2-acetamido-2,6-dideoxy-beta-L-talose. Reaction R12552. No gene is listed for this step.
4) UDP-2-acetamido-2,6-dideoxy-beta-L-talose <=> UDP-N-acetyl-beta-L-fucosamine (R10676, EC 5.1.3.28). Catalysed by UDP-N-acetyl-L-fucosamine synthase: DBV39_04040.

GDP-DDmanHep biosynthesis, sedoheptulose-7P => GDP-DDmanHep (module M01028, partly present):
1) Sedoheptulose 7-phosphate <=> D-glycero-alpha-D-manno-Heptose 7-phosphate (R09769, EC 5.3.1.28). Catalysed by D-sedoheptulose 7-phosphate isomerase: DBV39_16095.
2) D-glycero-alpha-D-manno-Heptose 7-phosphate <=> D-glycero-alpha-D-manno-Heptose 1,7-bisphosphate. Reaction R09770. No gene is listed for this step.
3) D-glycero-alpha-D-manno-Heptose 1,7-bisphosphate <=> D-glycero-alpha-D-manno-Heptose 1-phosphate. D-glycero-alpha-D-manno-Heptose 1,7-bisphosphate + H2O <=> D-glycero-alpha-D-manno-Heptose 1-phosphate + Orthophosphate (R09771, EC 3.1.3.83). Catalysed by D-glycero-D-manno-heptose 1,7-bisphosphate phosphatase: DBV39_17730.
4) D-glycero-alpha-D-manno-Heptose 1-phosphate <=> GDP-D-glycero-alpha-D-manno-heptose. Reaction R09772. No gene is listed for this step.

UDP-GalNAcA biosynthesis, UDP-GlcNAc => UDP-GalNAcA (module M01036, partly present):
1) UDP-N-acetyl-alpha-D-glucosamine <=> UDP-N-acetyl-2-amino-2-deoxy-D-glucuronate. UDP-N-acetyl-alpha-D-glucosamine + 2 NAD+ + H2O <=> UDP-N-acetyl-2-amino-2-deoxy-D-glucuronate + 2 NADH + 2 H+ (R00421, EC 1.1.1.136). Catalysed by UDP-N-acetyl-D-glucosamine/UDP-N-acetyl-D-galactosamine dehydrogenase: DBV39_16160.
2) UDP-N-acetyl-2-amino-2-deoxy-D-glucuronate <=> UDP-N-acetyl-D-galactosaminuronic acid. Reaction R08706. No gene is listed for this step.
3) From the substrate of step 1: UDP-N-acetyl-alpha-D-glucosamine <=> UDP-N-acetyl-D-galactosamine. Reaction R00418. No gene is listed for this step.
4) UDP-N-acetyl-D-galactosamine <=> UDP-N-acetyl-D-galactosaminuronic acid. UDP-N-acetyl-D-galactosamine + 2 NAD+ + H2O <=> UDP-N-acetyl-D-galactosaminuronic acid + 2 NADH + 2 H+ (R06894, EC 1.1.1.-). Catalysed by UDP-N-acetyl-D-glucosamine/UDP-N-acetyl-D-galactosamine dehydrogenase: DBV39_16160.

Further reactions:
Palmitoyl-CoA <=> trans-Hexadec-2-enoyl-CoA. Palmitoyl-CoA + FAD <=> trans-Hexadec-2-enoyl-CoA + FADH2 (R01279, EC 1.3.8.7). Catalysed by acyl-CoA dehydrogenase: DBV39_02250, DBV39_02660, DBV39_03495, DBV39_05585, DBV39_07255, DBV39_08730, DBV39_12880, DBV39_18995.
(S)-3-Hydroxyhexadecanoyl-CoA <=> 3-Oxopalmitoyl-CoA. (S)-3-Hydroxyhexadecanoyl-CoA + NAD+ <=> 3-Oxopalmitoyl-CoA + NADH + H+ (R04737, EC 1.1.1.35). Catalysed by 3-hydroxyacyl-CoA dehydrogenase: DBV39_02905.
Tetradecanoyl-CoA <=> trans-Tetradec-2-enoyl-CoA. Tetradecanoyl-CoA + FAD <=> trans-Tetradec-2-enoyl-CoA + FADH2 (R03990, EC 1.3.8.7). Catalysed by acyl-CoA dehydrogenase: DBV39_02250, DBV39_02660, DBV39_03495, DBV39_05585, DBV39_07255, DBV39_08730, DBV39_12880, DBV39_18995.
(S)-3-Hydroxytetradecanoyl-CoA <=> 3-Oxotetradecanoyl-CoA. (S)-3-Hydroxytetradecanoyl-CoA + NAD+ <=> 3-Oxotetradecanoyl-CoA + NADH (R04739, EC 1.1.1.35). Catalysed by 3-hydroxyacyl-CoA dehydrogenase: DBV39_02905.
Lauroyl-CoA <=> 2-trans-Dodecenoyl-CoA. Lauroyl-CoA + FAD <=> 2-trans-Dodecenoyl-CoA + FADH2 (R03857, EC 1.3.8.7). Catalysed by acyl-CoA dehydrogenase: DBV39_02250, DBV39_02660, DBV39_03495, DBV39_05585, DBV39_07255, DBV39_08730, DBV39_12880, DBV39_18995.
(S)-3-Hydroxydodecanoyl-CoA <=> 3-Oxododecanoyl-CoA. (S)-3-Hydroxydodecanoyl-CoA + NAD+ <=> 3-Oxododecanoyl-CoA + NADH + H+ (R04741, EC 1.1.1.35). Catalysed by 3-hydroxyacyl-CoA dehydrogenase: DBV39_02905.
Decanoyl-CoA <=> trans-Dec-2-enoyl-CoA. Decanoyl-CoA + FAD <=> trans-Dec-2-enoyl-CoA + FADH2 (R04754, EC 1.3.8.7). Catalysed by acyl-CoA dehydrogenase: DBV39_02250, DBV39_02660, DBV39_03495, DBV39_05585, DBV39_07255, DBV39_08730, DBV39_12880, DBV39_18995.
(S)-Hydroxydecanoyl-CoA <=> 3-Oxodecanoyl-CoA. (S)-Hydroxydecanoyl-CoA + NAD+ <=> 3-Oxodecanoyl-CoA + NADH + H+ (R04743, EC 1.1.1.35). Catalysed by 3-hydroxyacyl-CoA dehydrogenase: DBV39_02905.
Octanoyl-CoA <=> trans-Oct-2-enoyl-CoA. Octanoyl-CoA + FAD <=> trans-Oct-2-enoyl-CoA + FADH2 (R03777, EC 1.3.8.7). Catalysed by acyl-CoA dehydrogenase: DBV39_02250, DBV39_02660, DBV39_03495, DBV39_05585, DBV39_07255, DBV39_08730, DBV39_12880, DBV39_18995.
(S)-3-Hydroxyoctanoyl-CoA <=> 3-Oxooctanoyl-CoA. (S)-3-Hydroxyoctanoyl-CoA + NAD+ <=> 3-Oxooctanoyl-CoA + NADH + H+ (R04745, EC 1.1.1.35). Catalysed by 3-hydroxyacyl-CoA dehydrogenase: DBV39_02905.
Hexanoyl-CoA <=> trans-Hex-2-enoyl-CoA. Hexanoyl-CoA + FAD <=> trans-Hex-2-enoyl-CoA + FADH2 (R04751, EC 1.3.8.7). Catalysed by acyl-CoA dehydrogenase: DBV39_02250, DBV39_02660, DBV39_03495, DBV39_05585, DBV39_07255, DBV39_08730, DBV39_12880, DBV39_18995.
(S)-Hydroxyhexanoyl-CoA <=> 3-Oxohexanoyl-CoA. (S)-Hydroxyhexanoyl-CoA + NAD+ <=> 3-Oxohexanoyl-CoA + NADH + H+ (R04748, EC 1.1.1.35). Catalysed by 3-hydroxyacyl-CoA dehydrogenase: DBV39_02905.
3-Oxohexanoyl-CoA <=> Butanoyl-CoA + Acetyl-CoA. Acetyl-CoA + Butanoyl-CoA <=> CoA + 3-Oxohexanoyl-CoA (R01177, EC 2.3.1.9). Catalysed by acetyl-CoA C-acetyltransferase: DBV39_03505, DBV39_05170, DBV39_08500, DBV39_15740.
Butanoyl-CoA <=> Crotonoyl-CoA. Butanoyl-CoA + FAD <=> FADH2 + Crotonoyl-CoA (R01175, EC 1.3.8.7). Catalysed by acyl-CoA dehydrogenase: DBV39_02250, DBV39_02660, DBV39_03495, DBV39_05585, DBV39_07255, DBV39_08730, DBV39_12880, DBV39_18995.
Crotonoyl-CoA <=> (S)-3-Hydroxybutanoyl-CoA. (S)-3-Hydroxybutanoyl-CoA <=> Crotonoyl-CoA + H2O (R03026, EC 4.2.1.150). Catalysed by short-chain-enoyl-CoA hydratase: DBV39_12650, DBV39_12890, DBV39_17620, DBV39_18660.
(S)-3-Hydroxybutanoyl-CoA <=> Acetoacetyl-CoA. (S)-3-Hydroxybutanoyl-CoA + NAD+ <=> Acetoacetyl-CoA + NADH + H+ (R01975, EC 1.1.1.35). Catalysed by 3-hydroxyacyl-CoA dehydrogenase: DBV39_02905.
Propenoyl-CoA <=> Propanoyl-CoA. Propanoyl-CoA + NADP+ <=> Propenoyl-CoA + NADPH + H+ (R00919, EC 1.3.1.-). Catalysed by acrylyl-CoA reductase (NADPH): DBV39_12400.
2-Hydroxymuconate <=> gamma-Oxalocrotonate (R03966, EC 5.3.2.6). Catalysed by 4-oxalocrotonate tautomerase: DBV39_12015.
2-Hydroxy-2,4-pentadienoate <=> 4-Hydroxy-2-oxopentanoate. 2-Hydroxy-2,4-pentadienoate + H2O <=> 4-Hydroxy-2-oxopentanoate (R02601, EC 4.2.1.80). Catalysed by 2-keto-4-pentenoate hydratase: DBV39_02955, DBV39_06405.
2-Hydroxy-5-methyl-cis,cis-muconate <=> 2-Oxo-5-methyl-cis-muconate (R05389, EC 5.3.2.6). Catalysed by 4-oxalocrotonate tautomerase: DBV39_12015.
Acetoacetyl-CoA <=> (R)-3-Hydroxybutanoyl-CoA. (R)-3-Hydroxybutanoyl-CoA + NADP+ <=> Acetoacetyl-CoA + NADPH + H+ (R01977, EC 1.1.1.36). Catalysed by acetoacetyl-CoA reductase: DBV39_09025.
2-Oxoglutarate <=> L-Glutamate. L-Glutamate + NADP+ + H2O <=> 2-Oxoglutarate + Ammonia + NADPH + H+ (R00248, EC 1.4.1.13, 1.4.1.4). Catalysed by glutamate dehydrogenase (NADP+): DBV39_00760; glutamate synthase (NADPH) large chain: DBV39_15525.
5'-Methylthioadenosine <=> 5-Methylthio-D-ribose. 5'-Methylthioadenosine + H2O <=> Adenine + 5-Methylthio-D-ribose (R01401, EC 3.2.2.9). Catalysed by adenosylhomocysteine nucleosidase: DBV39_11995.
5'-Methylthioadenosine <=> S-Methyl-5-thio-D-ribose 1-phosphate. 5'-Methylthioadenosine + Orthophosphate <=> Adenine + S-Methyl-5-thio-D-ribose 1-phosphate (R01402, EC 2.4.2.28). Catalysed by 5'-methylthioadenosine phosphorylase: DBV39_06425; purine-nucleoside/S-methyl-5'-thioadenosine phosphorylase / adenosine deaminase: pgeF.
4-Methylthio-2-oxobutanoic acid <=> L-Methionine. 4-Methylthio-2-oxobutanoic acid + L-Glutamate <=> L-Methionine + 2-Oxoglutarate (R07396, EC 2.6.1.57). Catalysed by aromatic-amino-acid transaminase: DBV39_05995.
Uroporphyrinogen III <=> Precorrin 2. 2 S-Adenosyl-L-methionine + Uroporphyrinogen III <=> 2 S-Adenosyl-L-homocysteine + Precorrin 2 (R03194, EC 2.1.1.107). Catalysed by uroporphyrin-III C-methyltransferase: DBV39_03170.
Sirohydrochlorin <=> Cobalt-sirohydrochlorin. Sirohydrochlorin + Cobalt ion <=> Cobalt-sirohydrochlorin + 2 H+ (R05807, EC 4.99.1.3). Catalysed by sirohydrochlorin cobaltochelatase: DBV39_14795.
Geranylgeranyl diphosphate <=> Prephytoene diphosphate. 2 Geranylgeranyl diphosphate <=> Diphosphate + Prephytoene diphosphate (R02065, EC 2.5.1.32). Catalysed by 15-cis-phytoene synthase: hpnD (DBV39_01540).
Prephytoene diphosphate <=> 15-cis-Phytoene. Prephytoene diphosphate <=> Diphosphate + 15-cis-Phytoene (R04218, EC 2.5.1.32). Catalysed by 15-cis-phytoene synthase: hpnD.
trans-Anhydromevalonate 5-phosphate <=> Isopentenyl phosphate. trans-Anhydromevalonate 5-phosphate <=> Isopentenyl phosphate + CO2 (R12895, EC 4.1.1.126). Catalysed by flavin prenyltransferase: DBV39_16360.
5-Oxopentanoate <=> Glutarate. 5-Oxopentanoate + NAD+ + H2O <=> Glutarate + NADH + H+ (R02401, EC 1.2.1.20). Catalysed by succinate-semialdehyde dehydrogenase / glutarate-semialdehyde dehydrogenase: DBV39_01425, DBV39_14120.
Glutarate <=> Glutaryl-CoA. Glutarate + Succinyl-CoA <=> Glutaryl-CoA + Succinate (R13035, EC 2.8.3.-). Catalysed by glutaryl-CoA transferase: DBV39_05180, DBV39_17770.
Glutaryl-CoA <=> Crotonoyl-CoA. Glutaryl-CoA + Electron-transferring flavoprotein <=> Crotonoyl-CoA + Reduced electron-transferring flavoprotein + CO2 (R02488, EC 1.3.8.6). Catalysed by glutaryl-CoA dehydrogenase: DBV39_08050.
alpha-D-Glucose 6-phosphate <=> beta-D-Glucose 6-phosphate (R02739, EC 5.3.1.9). Catalysed by glucose-6-phosphate isomerase: DBV39_12260.
2-Phosphoglycolate <=> Glycolate. 2-Phosphoglycolate + H2O <=> Glycolate + Orthophosphate (R01334, EC 3.1.3.18). Catalysed by phosphoglycolate phosphatase: DBV39_08850, DBV39_11520, DBV39_13335.
Glycolate + Oxygen <=> Glyoxylate + Hydrogen peroxide (R00475, EC 1.1.3.15). Catalysed by glycolate dehydrogenase FAD-linked subunit: DBV39_01890; glycolate dehydrogenase FAD-binding subunit: DBV39_01895; glycolate dehydrogenase iron-sulfur subunit: DBV39_01900.
Glyoxylate + L-Glutamate <=> 2-Oxoglutarate + Glycine. Glycine + 2-Oxoglutarate <=> Glyoxylate + L-Glutamate (R00372, EC 2.6.1.44). Catalysed by alanine-glyoxylate transaminase / serine-glyoxylate transaminase / serine-pyruvate transaminase: DBV39_06355, DBV39_19015.
Glyoxylate <=> Glycine. L-Alanine + Glyoxylate <=> Pyruvate + Glycine (R00369, EC 2.6.1.44). Catalysed by alanine-glyoxylate transaminase / serine-glyoxylate transaminase / serine-pyruvate transaminase: DBV39_06355, DBV39_19015.
Hydroxypyruvate <=> D-Glycerate. D-Glycerate + NADP+ <=> Hydroxypyruvate + NADPH + H+ (R01392, EC 1.1.1.79, 1.1.1.81). Catalysed by glyoxylate/hydroxypyruvate reductase: DBV39_02800.
Demethylmenaquinol <=> Menaquinol. Demethylmenaquinol + S-Adenosyl-L-methionine <=> Menaquinol + S-Adenosyl-L-homocysteine (R09736, EC 2.1.1.163). Catalysed by demethylmenaquinone methyltransferase / 2-methoxy-6-polyprenyl-1,4-benzoquinol methylase: DBV39_13085.
Cob(II)yrinate a,c diamide <=> Adenosyl cobyrinate a,c diamide. 2 ATP + 2 Cob(II)yrinate a,c diamide + [Reduced NADPH---hemoprotein reductase] <=> 2 Triphosphate + 2 Adenosyl cobyrinate a,c diamide + [Oxidized NADPH---hemoprotein reductase] (R12184, EC 2.5.1.17). Catalysed by cob(I)alamin adenosyltransferase: DBV39_13625.
trans-Cinnamate <=> cis-3-(3-Carboxyethenyl)-3,5-cyclohexadiene-1,2-diol. trans-Cinnamate + Oxygen + NADH + H+ <=> cis-3-(3-Carboxyethenyl)-3,5-cyclohexadiene-1,2-diol + NAD+ (R06783, EC 1.14.12.19). Catalysed by 3-phenylpropionate/trans-cinnamate dioxygenase ferredoxin reductase component: DBV39_03775.
2-(1,2-Epoxy-1,2-dihydrophenyl)acetyl-CoA <=> 2-Oxepin-2(3H)-ylideneacetyl-CoA (R09837, EC 5.3.3.18). Catalysed by 2-(1,2-epoxy-1,2-dihydrophenyl)acetyl-CoA isomerase: DBV39_06260, DBV39_15195.
3-Oxo-5,6-dehydrosuberyl-CoA <=> 5-Carboxy-2-pentenoyl-CoA. 3-Oxo-5,6-dehydrosuberyl-CoA + CoA <=> 5-Carboxy-2-pentenoyl-CoA + Acetyl-CoA (R09839, EC 2.3.1.223). Catalysed by 2-(1,2-epoxy-1,2-dihydrophenyl)acetyl-CoA isomerase: DBV39_06260, DBV39_15195.
(3S)-3-Hydroxyadipyl-CoA <=> 3-Oxoadipyl-CoA. (3S)-3-Hydroxyadipyl-CoA + NAD+ <=> 3-Oxoadipyl-CoA + NADH + H+ (R06941, EC 1.1.1.157). Catalysed by 3-hydroxybutyryl-CoA dehydrogenase: DBV39_16475.
Coproporphyrin III <=> Fe-coproporphyrin III. Fe-coproporphyrin III + 2 H+ <=> Coproporphyrin III + Fe2+ (R11329, EC 4.99.1.9). Catalysed by protoporphyrin/coproporphyrin ferrochelatase: DBV39_11125.
Anthraniloyl-CoA <=> 2-Methylquinolin-4-ol. Anthraniloyl-CoA + 2 Malonyl-CoA <=> 2-Methylquinolin-4-ol + 3 CO2 + 3 CoA (R12049, EC 2.3.1.-). Catalysed by acyl carrier protein: DBV39_08790.
Indoleglycerol phosphate <=> Indole. Indoleglycerol phosphate <=> Indole + D-Glyceraldehyde 3-phosphate (R02340, EC 4.2.1.20). Catalysed by tryptophan synthase alpha chain: DBV39_08880; tryptophan synthase beta chain: trpB.
Acetate <=> Acetyl-CoA. ATP + Acetate + CoA <=> AMP + Diphosphate + Acetyl-CoA (R00235, EC 6.2.1.1). Catalysed by acetyl-CoA synthetase: DBV39_03395, DBV39_03430, DBV39_08565, acs (DBV39_08640), DBV39_09355.
D-Glucose 1-phosphate <=> UDP-glucose. UTP + D-Glucose 1-phosphate <=> Diphosphate + UDP-glucose (R00289, EC 2.7.7.9). Catalysed by UTP--glucose-1-phosphate uridylyltransferase: galU (DBV39_18270).
L-Gulonate <=> L-Gulono-1,4-lactone. L-Gulono-1,4-lactone + H2O <=> L-Gulonate (R02933, EC 3.1.1.17). Catalysed by gluconolactonase: DBV39_15910.
5,10-Methylenetetrahydrofolate <=> 5-Methyltetrahydrofolate. 5-Methyltetrahydrofolate + NAD+ <=> 5,10-Methylenetetrahydrofolate + NADH + H+ (R07168, EC 1.5.1.54). Catalysed by methylenetetrahydrofolate reductase (NADH): metF (DBV39_13495).
Thiamin monophosphate <=> Thiamine. Thiamin monophosphate + H2O <=> Thiamine + Orthophosphate (R02135, EC 3.1.3.100). Catalysed by ribosome biogenesis GTPase / thiamine phosphate phosphatase: rsgA (DBV39_07420).
2-trans,6-trans-Farnesal <=> Farnesoic acid. 2-trans,6-trans-Farnesal + NAD+ + H2O <=> Farnesoic acid + NADH + H+ (R08146, EC 1.2.1.3). Catalysed by aldehyde dehydrogenase (NAD+): DBV39_03005.
N-Formimino-L-glutamate <=> N-Formyl-L-glutamate. N-Formimino-L-glutamate + H2O <=> N-Formyl-L-glutamate + Ammonia (R02286, EC 3.5.3.13). Catalysed by formimidoylglutamate deiminase: hutF (DBV39_10240).
N-Formyl-L-glutamate <=> L-Glutamate. N-Formyl-L-glutamate + H2O <=> Formate + L-Glutamate (R00525, EC 3.5.1.68). Catalysed by N-formylglutamate deformylase: hutG (DBV39_14935).
Pimeloyl-[acyl-carrier protein] <=> 8-Amino-7-oxononanoate. Pimeloyl-[acyl-carrier protein] + L-Alanine <=> 8-Amino-7-oxononanoate + Acyl-carrier protein + CO2 (R10124, EC 2.3.1.47). Catalysed by 8-amino-7-oxononanoate synthase: DBV39_01160.
Pimeloyl-CoA <=> 8-Amino-7-oxononanoate. Pimeloyl-CoA + L-Alanine <=> 8-Amino-7-oxononanoate + CoA + CO2 (R03210, EC 2.3.1.47). Catalysed by 8-amino-7-oxononanoate synthase: DBV39_01160.
(S)-Allantoin <=> Allantoate. (S)-Allantoin + H2O <=> Allantoate (R02425, EC 3.5.2.5). Catalysed by allantoinase: puuE (DBV39_04695).
Maleamate <=> Maleic acid. Maleic acid + Ammonia <=> Maleamate + H2O (R03540, EC 3.5.1.107). Catalysed by maleamate amidohydrolase: DBV39_01145, DBV39_15155, DBV39_16260, DBV39_18465.
Maleic acid <=> Fumarate (R01087, EC 5.2.1.1). Catalysed by maleate isomerase: DBV39_06375, DBV39_15905.
L-Threonine <=> 2-Oxobutanoate. L-Threonine <=> 2-Oxobutanoate + Ammonia (R00996, EC 4.3.1.19). Catalysed by threonine dehydratase: ilvA (DBV39_13135).
S-Adenosyl-L-homocysteine <=> S-Ribosyl-L-homocysteine. S-Adenosyl-L-homocysteine + H2O <=> S-Ribosyl-L-homocysteine + Adenine (R00194, EC 3.2.2.9). Catalysed by adenosylhomocysteine nucleosidase: DBV39_11995.
7,8-Dihydroneopterin 3'-triphosphate <=> 6-Pyruvoyltetrahydropterin. 7,8-Dihydroneopterin 3'-triphosphate <=> 6-Pyruvoyltetrahydropterin + Triphosphate (R04286, EC 4.2.3.12). Catalysed by 6-pyruvoyltetrahydropterin/6-carboxytetrahydropterin synthase: DBV39_06605.
(2R)-3-Sulfolactate <=> 3-Sulfopyruvate. (2R)-3-Sulfolactate + NAD+ <=> 3-Sulfopyruvate + NADH + H+ (R07136, EC 1.1.1.37). Catalysed by malate dehydrogenase: DBV39_09140.
L-Aspartate <=> beta-Alanine. L-Aspartate <=> beta-Alanine + CO2 (R00489, EC 4.1.1.15). Catalysed by glutamate decarboxylase: DBV39_04780.
(R)-Pantoate + beta-Alanine <=> Pantothenate. ATP + (R)-Pantoate + beta-Alanine <=> AMP + Diphosphate + Pantothenate (R02473, EC 6.3.2.1). Catalysed by pantoate--beta-alanine ligase: DBV39_16930.
3-Oxopropanoate <=> Acetyl-CoA. 3-Oxopropanoate + CoA + NAD+ <=> Acetyl-CoA + CO2 + NADH + H+ (R00705, EC 1.2.1.18, 1.2.1.27). Catalysed by malonate-semialdehyde dehydrogenase (acetylating) / methylmalonate-semialdehyde dehydrogenase: mmsA (DBV39_18775).
3-Oxopropanoate <=> Acetyl-CoA. 3-Oxopropanoate + CoA + NADP+ <=> Acetyl-CoA + CO2 + NADPH + H+ (R00706, EC 1.2.1.18). Catalysed by malonate-semialdehyde dehydrogenase (acetylating) / methylmalonate-semialdehyde dehydrogenase: mmsA.
O-Phospho-L-homoserine <=> L-Threonine. O-Phospho-L-homoserine + H2O <=> L-Threonine + Orthophosphate (R01466, EC 4.2.3.1). Catalysed by threonine synthase: DBV39_01525.
Reduced FMN <=> FMN. Reduced FMN + NAD+ <=> FMN + NADH + H+ (R05705, EC 1.5.1.36). Catalysed by flavin reductase (NADH): DBV39_08690.
Aminoacrylate <=> 3-Oxopropanoate. Aminoacrylate + H2O <=> 3-Oxopropanoate + Ammonia (R09983, EC 3.5.1.-). Catalysed by aminoacrylate hydrolase: DBV39_11445.
L-Serine <=> Pyruvate. L-Serine <=> Pyruvate + Ammonia (R00220, EC 4.3.1.19). Catalysed by threonine dehydratase: ilvA.
3-Aminopropanal <=> beta-Alanine. 3-Aminopropanal + NAD+ + H2O <=> beta-Alanine + NADH + H+ (R00904, EC 1.2.1.3). Catalysed by aldehyde dehydrogenase (NAD+): DBV39_03005.
L-Glutamate + L-Cysteine <=> gamma-L-Glutamyl-L-cysteine. ATP + L-Glutamate + L-Cysteine <=> ADP + Orthophosphate + gamma-L-Glutamyl-L-cysteine (R00894, EC 6.3.2.2). Catalysed by glutamate---cysteine ligase: DBV39_16490; glutamate---cysteine ligase / carboxylate-amine ligase: DBV39_16015.
1D-myo-Inositol 3-phosphate <=> myo-Inositol. 1D-myo-Inositol 3-phosphate + H2O <=> myo-Inositol + Orthophosphate (R01187, EC 3.1.3.25). Catalysed by myo-inositol-1(or 4)-monophosphatase: DBV39_07700, DBV39_11600.
L-Arginine <=> Agmatine. L-Arginine <=> Agmatine + CO2 (R00566, EC 4.1.1.19). Catalysed by arginine decarboxylase: DBV39_04760, DBV39_12315.
N4-Acetylaminobutanal <=> 4-Acetamidobutanoate. N4-Acetylaminobutanal + NAD+ + H2O <=> 4-Acetamidobutanoate + NADH + H+ (R05050, EC 1.2.1.3). Catalysed by aldehyde dehydrogenase (NAD+): DBV39_03005.
(S)-Malate <=> Pyruvate + CO2. (S)-Malate + NADP+ <=> Pyruvate + CO2 + NADPH + H+ (R00216, EC 1.1.1.40). Catalysed by malate dehydrogenase (oxaloacetate-decarboxylating)(NADP+): DBV39_08130, DBV39_09080.
Sulfite <=> Hydrogen sulfide. Hydrogen sulfide + 3 NADP+ + 3 H2O <=> Sulfite + 3 NADPH + 3 H+ (R00858, EC 1.8.1.2). Catalysed by sulfite reductase (NADPH) hemoprotein beta-component: DBV39_14805.
1-Acyl-sn-glycerol 3-phosphate <=> Phosphatidate. Phosphatidate + CoA <=> 1-Acyl-sn-glycerol 3-phosphate + Acyl-CoA (R02241, EC 2.3.1.51). Catalysed by 1-acyl-sn-glycerol-3-phosphate acyltransferase: DBV39_17025, DBV39_17725.
2,5-Dioxopentanoate <=> 2-Oxoglutarate. 2,5-Dioxopentanoate + NADP+ + H2O <=> 2-Oxoglutarate + NADPH + H+ (R00264, EC 1.2.1.3). Catalysed by aldehyde dehydrogenase (NAD+): DBV39_03005.
(S)-1-Pyrroline-5-carboxylate <=> L-Proline. L-Proline + NAD+ <=> (S)-1-Pyrroline-5-carboxylate + NADH + H+ (R01248, EC 1.5.1.2). Catalysed by pyrroline-5-carboxylate reductase: DBV39_05505.
3-(Methylthio)propanoate <=> 3-(Methylthio)propanoyl-CoA. ATP + 3-(Methylthio)propanoate + CoA <=> AMP + Diphosphate + 3-(Methylthio)propanoyl-CoA (R10820, EC 6.2.1.44). Catalysed by 3-(methylthio)propionyl---CoA ligase: DBV39_19010.
Prephenate <=> L-Arogenate. Oxaloacetate + L-Arogenate <=> L-Aspartate + Prephenate (R01731, EC 2.6.1.57). Catalysed by aromatic-amino-acid transaminase: DBV39_05995.
L-Arogenate <=> L-Phenylalanine. L-Arogenate <=> L-Phenylalanine + H2O + CO2 (R00691, EC 4.2.1.51). Catalysed by prephenate dehydratase: DBV39_02950; chorismate mutase / prephenate dehydratase: DBV39_10360.
Sphingosine 1-phosphate <=> Ethanolamine phosphate. Sphingosine 1-phosphate <=> Ethanolamine phosphate + Hexadecenal (R06516, EC 4.1.2.27). Catalysed by sphinganine-1-phosphate aldolase: DBV39_12700.
Hexadecanoic acid <=> Palmitoyl-CoA. ATP + Hexadecanoic acid + CoA <=> AMP + Palmitoyl-CoA + Diphosphate (R01280, EC 6.2.1.3). Catalysed by long-chain-fatty-acid---CoA ligase: DBV39_11605, DBV39_16115.
Ubiquinone + NADH + H+ => Ubiquinol + NAD+. Ubiquinone + NADH + H+ + 4 H+ <=> Ubiquinol + NAD+ + 4 H+ (R11945, EC 7.1.1.2). Catalysed by NADH-quinone oxidoreductase subunit A: DBV39_10560; NADH-quinone oxidoreductase subunit B: DBV39_10555; NADH-quinone oxidoreductase subunit C: DBV39_10550; NADH-quinone oxidoreductase subunit D: DBV39_10545; NADH-quinone oxidoreductase subunit E: DBV39_10540; NADH-quinone oxidoreductase subunit F: DBV39_10535; NADH-quinone oxidoreductase subunit G: DBV39_10530; NADH-quinone oxidoreductase subunit H: DBV39_10525; NADH-quinone oxidoreductase subunit I: DBV39_10520; NADH-quinone oxidoreductase subunit J: DBV39_10515; NADH-quinone oxidoreductase subunit K: DBV39_10510; NADH-quinone oxidoreductase subunit L: DBV39_10505; NADH-quinone oxidoreductase subunit M: DBV39_10500; NADH-quinone oxidoreductase subunit N: DBV39_10495.
D-Ribose 5-phosphate <=> 5-Phospho-alpha-D-ribose 1-diphosphate. ATP + D-Ribose 5-phosphate <=> AMP + 5-Phospho-alpha-D-ribose 1-diphosphate (R01049, EC 2.7.6.1). Catalysed by ribose-phosphate pyrophosphokinase: DBV39_12220.
Thiosulfate <=> Sulfate. Thiosulfate + 5 H2O + 8 Ferricytochrome c <=> 2 Sulfate + 8 Ferrocytochrome c + 10 H+ (R10151). Catalysed by sulfur-oxidizing protein SoxY: soxY (DBV39_09275); sulfur-oxidizing protein SoxZ: soxZ (DBV39_09270).
Hydrogen sulfide <=> Sulfur. Hydrogen sulfide + 2 Ferricytochrome c <=> Sulfur + 2 Ferrocytochrome c + 2 H+ (R09499, EC 1.8.2.3). Catalysed by sulfide dehydrogenase [flavocytochrome c] flavoprotein chain: DBV39_09295; cytochrome subunit of sulfide dehydrogenase: DBV39_09290.
